Pentose phosphate pathway in an organism or community that the file does not name
Subsystem of bin77.mdl (vicru93/Community-scale-metabolic-modelling-in-AD), a genome-scale metabolic model of an organism or community that the file does not name. It holds 9 reactions and 19 genes.
The model file names no subsystems; reactions are grouped by the subsystem or pathway that their identifiers have in BiGG, VMH, KEGG or MetaCyc, so a group may be only a fragment of its pathway.

- ATP + 2-keto-3-deoxygluconate => ADP + H+ + 2-Keto-3-deoxy-6-phosphogluconate in the cytosol. ATP:2-dehydro-3-deoxy-D-gluconate 6-phosphotransferase (EC 2.7.1.178, 2.7.1.45), encoded by bin77.fa_assembly.RAST.CDS.1553_mRNA and bin77.fa_assembly.RAST.CDS.1553.
- 2-Keto-3-deoxy-6-phosphogluconate => Pyruvate + Glyceraldehyde3-phosphate in the cytosol. 2-dehydro-3-deoxy-D-gluconate-6-phosphate D-glyceraldehyde-3-phosphate-lyase (EC 4.1.2.14, 4.1.2.-), encoded by bin77.fa_assembly.RAST.CDS.763.
- 2-keto-3-deoxygluconate <=> Pyruvate + D-Glyceraldehyde in the cytosol. 2-dehydro-3-deoxy-D-gluconate D-glyceraldehyde-lyase (pyruvate-forming) (EC 4.1.2.-, 4.1.2.51), encoded by bin77.fa_assembly.RAST.CDS.763.
- Glyceraldehyde3-phosphate + Sedoheptulose7-phosphate <=> D-fructose-6-phosphate + D-Erythrose4-phosphate in the cytosol. sedoheptulose-7-phosphate:D-glyceraldehyde-3-phosphate glyceronetransferase (EC 2.2.1.2), encoded by bin77.fa_assembly.RAST.CDS.366 and bin77.fa_assembly.RAST.CDS.366_mRNA.
- Glyceraldehyde3-phosphate + Sedoheptulose7-phosphate <=> ribose-5-phosphate + D-Xylulose5-phosphate in the cytosol. Sedoheptulose-7-phosphate:D-glyceraldehyde-3-phosphate glycolaldehyde transferase (EC 2.2.1.1), encoded by (bin77.fa_assembly.RAST.CDS.124 and bin77.fa_assembly.RAST.CDS.124_mRNA) or (bin77.fa_assembly.RAST.CDS.890 and bin77.fa_assembly.RAST.CDS.890_mRNA) or (bin77.fa_assembly.RAST.CDS.889 and bin77.fa_assembly.RAST.CDS.889_mRNA).
- ATP + ribose-5-phosphate <=> AMP + H+ + PRPP in the cytosol. ATP:D-ribose-5-phosphate diphosphotransferase (EC 2.7.6.1), encoded by bin77.fa_assembly.RAST.CDS.212_mRNA and bin77.fa_assembly.RAST.CDS.212.
- D-Ribulose5-phosphate <=> D-Xylulose5-phosphate in the cytosol. D-Ribulose-5-phosphate 3-epimerase (EC 5.1.3.1), encoded by bin77.fa_assembly.RAST.CDS.556 and bin77.fa_assembly.RAST.CDS.556_mRNA.
- NADP + 6-Phospho-D-gluconate => NADPH + CO2 + D-Ribulose5-phosphate in the cytosol. 6-Phospho-D-gluconate:NADP+ 2-oxidoreductase (decarboxylating) (EC 1.1.1.44, 1.1.1.351), encoded by bin77.fa_assembly.RAST.CDS.1551_mRNA and bin77.fa_assembly.RAST.CDS.1551 and bin77.fa_assembly.RAST.CDS.1552_mRNA and bin77.fa_assembly.RAST.CDS.1552.
- D-Ribulose5-phosphate => ribose-5-phosphate in the cytosol. D-ribose-5-phosphate aldose-ketose-isomerase (EC 5.3.1.6), no gene assigned.